P3_B3 (Mvgnu/glyclact): Transport, Outer Membrane Porin (part 2 of 3)
Organism: an organism or community that the file does not name
284 reactions and 14 genes.
The model file names no subsystems; reactions are grouped by the subsystem or pathway that their identifiers have in BiGG, VMH, KEGG or MetaCyc, so a group may be only a fragment of its pathway.

- DUMP [extracellular space] <-> DUMP [periplasm]. DUMP transport via diffusion (extracellular to periplasm), encoded by KONNABIK_00111 or KONNABIK_00768 or KONNABIK_00873 or KONNABIK_01523 or KONNABIK_03123 or KONNABIK_04238. MetaNetX MNXR97813.
- D-Xylonate [extracellular space] <-> D-Xylonate [periplasm]. D-xylonate transport via diffusion (extracellular), encoded by KONNABIK_00111 or KONNABIK_00873.
- D-Lactate [extracellular space] <-> D-Lactate [periplasm]. D-lactate transport via diffusion (extracellular to periplasm), encoded by KONNABIK_00111 or KONNABIK_00768 or KONNABIK_00873 or KONNABIK_01523 or KONNABIK_03123 or KONNABIK_04238. MetaNetX MNXR97840.
- Ethanolamine [extracellular space] <-> Ethanolamine [periplasm]. Ethanolamine transport via diffusion (extracellular), encoded by KONNABIK_00111 or KONNABIK_00768 or KONNABIK_00873 or KONNABIK_01523 or KONNABIK_03123 or KONNABIK_04238. Rhea 32747, 32748; MetaNetX MNXR97974.
- Ethanesulfonate [extracellular space] <-> Ethanesulfonate [periplasm]. Ethanesulfonate transport via diffusion (extracellular to periplasm), encoded by KONNABIK_00111 or KONNABIK_00768 or KONNABIK_00873 or KONNABIK_01523 or KONNABIK_03123 or KONNABIK_03784 or KONNABIK_04238 or KONNABIK_04307. MetaNetX MNXR97978.
- Ethanol [extracellular space] <-> Ethanol [periplasm]. Ethanol transport via diffusion (extracellular to periplasm), encoded by KONNABIK_00111 or KONNABIK_00768 or KONNABIK_00873 or KONNABIK_01523 or KONNABIK_03123 or KONNABIK_03784 or KONNABIK_04238 or KONNABIK_04307. Rhea 35267, 35268; MetaNetX MNXR97980.
- D-Fructose 6-phosphate [extracellular space] <-> D-Fructose 6-phosphate [periplasm]. Fructose 6-phosphate transport via diffusion (extracellular to periplasm), encoded by KONNABIK_00111 or KONNABIK_00768 or KONNABIK_00873 or KONNABIK_01523 or KONNABIK_03123 or KONNABIK_04238. MetaNetX MNXR99076.
- Formaldehyde [extracellular space] <-> Formaldehyde [periplasm]. Formaldehyde transport via diffusion (extracellular to periplasm), encoded by KONNABIK_00111 or KONNABIK_00768 or KONNABIK_00873 or KONNABIK_01523 or KONNABIK_03123 or KONNABIK_04238. MetaNetX MNXR99238.
- Fe2+ [extracellular space] <-> Fe2+ [periplasm]. Iron (II) transport via diffusion (extracellular to periplasm), encoded by KONNABIK_00111 or KONNABIK_00768 or KONNABIK_00873 or KONNABIK_01523 or KONNABIK_03123 or KONNABIK_03273 or KONNABIK_03784 or KONNABIK_04238 or KONNABIK_04307. Rhea 28486, 28487; MetaNetX MNXR99505.
- Iron (Fe3+) [extracellular space] <-> Iron (Fe3+) [periplasm]. Iron (III) transport via diffusion (extracellular to periplasm), encoded by KONNABIK_00111 or KONNABIK_00768 or KONNABIK_00873 or KONNABIK_01523 or KONNABIK_03123 or KONNABIK_03784 or KONNABIK_04238 or KONNABIK_04307. Rhea 34971, 34972; MetaNetX MNXR99522.
- Formamide [extracellular space] <-> Formamide [periplasm]. Formamide transport via diffusion extracellular to periplasm, encoded by KONNABIK_00111 or KONNABIK_00768 or KONNABIK_00873 or KONNABIK_03123 or KONNABIK_04238. MetaNetX MNXR99611.
- Formate [extracellular space] <-> Formate [periplasm]. Formate transport via diffusion (extracellular to periplasm), encoded by KONNABIK_00111 or KONNABIK_00768 or KONNABIK_00873 or KONNABIK_01523 or KONNABIK_03123 or KONNABIK_03784 or KONNABIK_04238 or KONNABIK_04307. Rhea 29679, 29680; MetaNetX MNXR99620.
- Fructoselysine [extracellular space] <-> Fructoselysine [periplasm]. Fructoselysine transporter via diffusion (extracellular), encoded by KONNABIK_00111 or KONNABIK_00768 or KONNABIK_00873 or KONNABIK_01523 or KONNABIK_03123 or KONNABIK_04238. Rhea 28454, 28455; MetaNetX MNXR99657.
- D-Fructuronate [extracellular space] <-> D-Fructuronate [periplasm]. D-fructuronate transport via diffusion (extracellular), encoded by KONNABIK_00111 or KONNABIK_00768 or KONNABIK_00873 or KONNABIK_01523 or KONNABIK_03123 or KONNABIK_04238. MetaNetX MNXR99659.
- D-Fructose [extracellular space] <-> D-Fructose [periplasm]. D-fructose transport via diffusion (extracellular to periplasm), encoded by KONNABIK_00111 or KONNABIK_00768 or KONNABIK_00873 or KONNABIK_01523 or KONNABIK_03123 or KONNABIK_04238. MetaNetX MNXR99663.
- L-Fucose [extracellular space] <-> L-Fucose [periplasm]. L-fucose transport via diffusion (extracellular to periplasm), encoded by KONNABIK_00111 or KONNABIK_00768 or KONNABIK_00873 or KONNABIK_01523 or KONNABIK_03123 or KONNABIK_04238. MetaNetX MNXR99704.
- Fumarate [extracellular space] <-> Fumarate [periplasm]. Fumarate transport via diffusion (extracellular to periplasm), encoded by KONNABIK_00111 or KONNABIK_00768 or KONNABIK_00873 or KONNABIK_01523 or KONNABIK_03123 or KONNABIK_04238. MetaNetX MNXR99715.
- Fusidic acid [extracellular space] <-> Fusidic acid [periplasm]. Fusidic acid transport via diffusion (extracellular to periplasm), encoded by KONNABIK_00111 or KONNABIK_00768 or KONNABIK_00873 or KONNABIK_04238. Rhea 35103, 35104; MetaNetX MNXR99717.
- D-Glucose 1-phosphate [extracellular space] <-> D-Glucose 1-phosphate [periplasm]. D-glucose 1-phosphate transport via diffusion, encoded by KONNABIK_00111 or KONNABIK_00768 or KONNABIK_00873 or KONNABIK_01523 or KONNABIK_03123 or KONNABIK_04238. MetaNetX MNXR99849.
- Sn-Glycero-3-phosphocholine [extracellular space] <-> Sn-Glycero-3-phosphocholine [periplasm]. Glycero-3-phosphocholine transport via diffusion (extracellular to periplasm), encoded by KONNABIK_00111 or KONNABIK_00768 or KONNABIK_00873 or KONNABIK_01523 or KONNABIK_03123 or KONNABIK_04238. Rhea 32911, 32912; MetaNetX MNXR99874.
- Sn-Glycero-3-phosphoethanolamine [extracellular space] <-> Sn-Glycero-3-phosphoethanolamine [periplasm]. Glycero-3-phosphoethanolamine transport via diffusion (extracellular to periplasm), encoded by KONNABIK_00111 or KONNABIK_00768 or KONNABIK_00873 or KONNABIK_01523 or KONNABIK_03123 or KONNABIK_04238. MetaNetX MNXR99884.
- Glycerophosphoglycerol [extracellular space] <-> Glycerophosphoglycerol [periplasm]. Glycerophoglycerol transport via diffusion (extracellular to periplasm), encoded by KONNABIK_00111 or KONNABIK_00768 or KONNABIK_00873 or KONNABIK_01523 or KONNABIK_03123 or KONNABIK_04238. MetaNetX MNXR99886.
- Sn-Glycero-3-phospho-1-inositol [extracellular space] <-> Sn-Glycero-3-phospho-1-inositol [periplasm]. Glycero-3-phospho-1-inositol transport via diffusion (extracellular to periplasm), encoded by KONNABIK_00111 or KONNABIK_00768 or KONNABIK_00873 or KONNABIK_01523 or KONNABIK_03123 or KONNABIK_04238. Rhea 32915, 32916; MetaNetX MNXR99888.
- Glycerophosphoserine [extracellular space] <-> Glycerophosphoserine [periplasm]. Glycerophosphserine transport via diffusion (extracellular to periplasm), encoded by KONNABIK_00111 or KONNABIK_00768 or KONNABIK_00873 or KONNABIK_01523 or KONNABIK_03123 or KONNABIK_04238. MetaNetX MNXR99893.
- D-Glucose 6-phosphate [extracellular space] <-> D-Glucose 6-phosphate [periplasm]. Glucose 6-phosphate transport via diffusion (extracellular to periplasm), encoded by KONNABIK_00111 or KONNABIK_00768 or KONNABIK_00873 or KONNABIK_01523 or KONNABIK_03123 or KONNABIK_04238. MetaNetX MNXR99915.
- Alpha-D-Galactose 1-phosphate [extracellular space] <-> Alpha-D-Galactose 1-phosphate [periplasm]. D-galactose 1-phosphate transport via diffusion (extracellular to periplasm), encoded by KONNABIK_00111 or KONNABIK_00768 or KONNABIK_00873 or KONNABIK_01523 or KONNABIK_03123 or KONNABIK_04238. MetaNetX MNXR99923.
- D Galactosamine C6H13NO5 [extracellular space] <-> D Galactosamine C6H13NO5 [periplasm]. D Galactosamine transport transport via diffusion extracellular to periplasm, encoded by KONNABIK_00111 or KONNABIK_00768 or KONNABIK_00873 or KONNABIK_04238. MetaNetX MNXR99933.
- Beta D-Galactose [extracellular space] <-> Beta D-Galactose [periplasm]. Beta D-galactose transport via diffusion (extracellular to periplasm), encoded by KONNABIK_00111 or KONNABIK_00768 or KONNABIK_00873 or KONNABIK_01523 or KONNABIK_03123 or KONNABIK_04238. MetaNetX MNXR99953.
- L-Galactonate [extracellular space] <-> L-Galactonate [periplasm]. L-galactonate transport via diffusion (extracellular to periplasm), encoded by KONNABIK_00111 or KONNABIK_00768 or KONNABIK_00873 or KONNABIK_01523 or KONNABIK_03123 or KONNABIK_04238. MetaNetX MNXR99959.
- D-Galactonate [extracellular space] <-> D-Galactonate [periplasm]. D-galactonate transport via diffusion (extracellular to periplasm), encoded by KONNABIK_00111 or KONNABIK_00768 or KONNABIK_00873 or KONNABIK_01523 or KONNABIK_03123 or KONNABIK_04238. MetaNetX MNXR99961.
- D-Galactarate [extracellular space] <-> D-Galactarate [periplasm]. D-galactarte transport via diffusion (extracellular to periplasm), encoded by KONNABIK_00111 or KONNABIK_00768 or KONNABIK_00873 or KONNABIK_01523 or KONNABIK_03123 or KONNABIK_04238. Rhea 28478, 28479; MetaNetX MNXR99963.
- Galactitol [extracellular space] <-> Galactitol [periplasm]. Galactitol transport via diffusion (extracellular to periplasm), encoded by KONNABIK_00111 or KONNABIK_00768 or KONNABIK_00873 or KONNABIK_01523 or KONNABIK_03123 or KONNABIK_04238. Rhea 33143, 33144; MetaNetX MNXR100019.
- D-Galacturonate [extracellular space] <-> D-Galacturonate [periplasm]. D-galacturonate transport via diffusion (extracellular to periplasm), encoded by KONNABIK_00111 or KONNABIK_00768 or KONNABIK_00873 or KONNABIK_01523 or KONNABIK_03123 or KONNABIK_03784 or KONNABIK_04238 or KONNABIK_04307. MetaNetX MNXR100021.
- D-Galactose [extracellular space] <-> D-Galactose [periplasm]. D-galactose transport via diffusion (extracellular to periplasm), encoded by KONNABIK_00111 or KONNABIK_00768 or KONNABIK_00873 or KONNABIK_01523 or KONNABIK_03123 or KONNABIK_04238. Rhea 34915, 34916; MetaNetX MNXR100025.
- D-Glucosamine 6-phosphate [extracellular space] <-> D-Glucosamine 6-phosphate [periplasm]. D-glucosamine 6-phosphate transport via diffusion (extracellular to periplasm), encoded by KONNABIK_00111 or KONNABIK_00768 or KONNABIK_00873 or KONNABIK_01523 or KONNABIK_03123 or KONNABIK_04238. MetaNetX MNXR100031.
- D-Glucosamine [extracellular space] <-> D-Glucosamine [periplasm]. D-glucosamine transport via diffusion (extracellular to periplasm), encoded by KONNABIK_00111 or KONNABIK_00768 or KONNABIK_00873 or KONNABIK_01523 or KONNABIK_03123 or KONNABIK_04238. MetaNetX MNXR100035.
- Gamma-butyrobetaine [extracellular space] <-> Gamma-butyrobetaine [periplasm]. Gamma-butyrobetaine transport via diffusion (extracellular to periplasm), encoded by KONNABIK_00111 or KONNABIK_00768 or KONNABIK_00873 or KONNABIK_01523 or KONNABIK_03123 or KONNABIK_04238. Rhea 32835, 32836; MetaNetX MNXR100053.
- GDP [extracellular space] <-> GDP [periplasm]. GDP transport via diffusion (extracellular to periplasm), encoded by KONNABIK_00111 or KONNABIK_00768 or KONNABIK_00873 or KONNABIK_01523 or KONNABIK_03123 or KONNABIK_04238. MetaNetX MNXR100096.
- D-Gluconate [extracellular space] <-> D-Gluconate [periplasm]. D-gluconate transport via diffusion (extracellular to periplasm), encoded by KONNABIK_00111 or KONNABIK_00768 or KONNABIK_00873 or KONNABIK_01523 or KONNABIK_03123 or KONNABIK_04238. MetaNetX MNXR100210.
- D-Glucarate [extracellular space] <-> D-Glucarate [periplasm]. D-glucarate transport via diffusion (extracellular to periplasm), encoded by KONNABIK_00111 or KONNABIK_00768 or KONNABIK_00873 or KONNABIK_01523 or KONNABIK_03123 or KONNABIK_04238. Rhea 28474, 28475; MetaNetX MNXR100222.
- D-Glucuronate 1-phosphate [extracellular space] <-> D-Glucuronate 1-phosphate [periplasm]. D-glucuronate 1-phosphate transport via diffusion (extracellular to periplasm), encoded by KONNABIK_00111 or KONNABIK_00768 or KONNABIK_00873 or KONNABIK_01523 or KONNABIK_03123 or KONNABIK_04238. MetaNetX MNXR100231.
- D-Glucuronate [extracellular space] <-> D-Glucuronate [periplasm]. D-glucuronat transport via diffusion (extracellular to periplasm), encoded by KONNABIK_00111 or KONNABIK_00768 or KONNABIK_00873 or KONNABIK_01523 or KONNABIK_03123 or KONNABIK_03784 or KONNABIK_04238 or KONNABIK_04307. MetaNetX MNXR100235.
- D-Glucose [extracellular space] <-> D-Glucose [periplasm]. Glucose transport via diffusion (extracellular to periplasm), encoded by KONNABIK_00111 or KONNABIK_00768 or KONNABIK_00873 or KONNABIK_04238. MetaNetX MNXR100188.
- L-Glutamine [extracellular space] <-> L-Glutamine [periplasm]. L-glutamine transport via diffusion (extracellular to periplasm), encoded by KONNABIK_00111 or KONNABIK_00768 or KONNABIK_00873 or KONNABIK_01523 or KONNABIK_03123 or KONNABIK_04238. MetaNetX MNXR100259.
- L-Glutamate [extracellular space] <-> L-Glutamate [periplasm]. L-glutamate transport via diffusion (extracellular to periplasm), encoded by KONNABIK_00111 or KONNABIK_00768 or KONNABIK_00873 or KONNABIK_01523 or KONNABIK_03123 or KONNABIK_04238. MetaNetX MNXR100301.
- D-Glyceraldehyde [extracellular space] <-> D-Glyceraldehyde [periplasm]. Glyceraldehyde transport via diffusion (extracellular to periplasm), encoded by KONNABIK_00111 or KONNABIK_00768 or KONNABIK_00873 or KONNABIK_01523 or KONNABIK_03123 or KONNABIK_04238. MetaNetX MNXR100311.
- Glycine betaine [extracellular space] <-> Glycine betaine [periplasm]. Glycine betaine transport via diffusion (extracellular to periplasm), encoded by KONNABIK_00111 or KONNABIK_00768 or KONNABIK_00873 or KONNABIK_01523 or KONNABIK_03123 or KONNABIK_04238. Rhea 28943, 28944; MetaNetX MNXR100317.
- Glycerol 2-phosphate [extracellular space] <-> Glycerol 2-phosphate [periplasm]. Glycerol-2-phosphate transport via diffusion (extracellular to periplasm), encoded by KONNABIK_00111 or KONNABIK_00768 or KONNABIK_00873 or KONNABIK_01523 or KONNABIK_03123 or KONNABIK_04238. MetaNetX MNXR100319.
- Glycerol 3-phosphate [extracellular space] <-> Glycerol 3-phosphate [periplasm]. Glycerol-3-phosphate transport via diffusion (extracellular to periplasm), encoded by KONNABIK_00111 or KONNABIK_00768 or KONNABIK_00873 or KONNABIK_01523 or KONNABIK_03123 or KONNABIK_04238. Rhea 34967, 34968; MetaNetX MNXR100308.
- (R)-Glycerate [extracellular space] <-> (R)-Glycerate [periplasm]. D-glycerate transport via diffusion (extracellular to periplasm), encoded by KONNABIK_00111 or KONNABIK_00768 or KONNABIK_00873 or KONNABIK_01523 or KONNABIK_03123 or KONNABIK_04238. MetaNetX MNXR100323.
- Glycolate [extracellular space] <-> Glycolate [periplasm]. Glycolate transport via diffusion (extracellular to periplasm), encoded by KONNABIK_00111 or KONNABIK_00768 or KONNABIK_00873 or KONNABIK_01523 or KONNABIK_03123 or KONNABIK_04238. Rhea 29447, 29448; MetaNetX MNXR100333.
- Glycerol [extracellular space] <-> Glycerol [periplasm]. Glycerol transport via diffusion (extracellular to periplasm), encoded by KONNABIK_00111 or KONNABIK_00768 or KONNABIK_00873 or KONNABIK_01523 or KONNABIK_03123 or KONNABIK_03784 or KONNABIK_04238 or KONNABIK_04307. Rhea 29675, 29676; MetaNetX MNXR100343.
- Glycine [extracellular space] <-> Glycine [periplasm]. Glycine transport via diffusion (extracellular to periplasm), encoded by KONNABIK_00111 or KONNABIK_00768 or KONNABIK_00873 or KONNABIK_01523 or KONNABIK_03123 or KONNABIK_04238. MetaNetX MNXR100371.
- GMP [extracellular space] <-> GMP [periplasm]. GMP transport via diffusion (extracellular to periplasm), encoded by KONNABIK_00111 or KONNABIK_00768 or KONNABIK_00873 or KONNABIK_01523 or KONNABIK_03123 or KONNABIK_04238. MetaNetX MNXR100386.
- Guanosine [extracellular space] <-> Guanosine [periplasm]. Guanosine transport via diffusion (extracellular to periplasm), encoded by KONNABIK_00111 or KONNABIK_00768 or KONNABIK_00873 or KONNABIK_01523 or KONNABIK_03123 or KONNABIK_04238. MetaNetX MNXR100433.
- Reduced glutathione [extracellular space] <-> Reduced glutathione [periplasm]. Glutathione transport via diffusion (extracellular to periplasm), encoded by KONNABIK_00111 or KONNABIK_00768 or KONNABIK_00873 or KONNABIK_01523 or KONNABIK_03123 or KONNABIK_04238. MetaNetX MNXR100449.
- GTP [extracellular space] <-> GTP [periplasm]. GTP transport via diffusion (extracellular to periplasm), encoded by KONNABIK_00111 or KONNABIK_00768 or KONNABIK_00873 or KONNABIK_01523 or KONNABIK_03123 or KONNABIK_04238. MetaNetX MNXR100462.
- Hydrogen peroxide [extracellular space] <-> Hydrogen peroxide [periplasm]. Hydrogen peroxide transport via diffusion (external), encoded by KONNABIK_00111 or KONNABIK_00768 or KONNABIK_00873 or KONNABIK_01523 or KONNABIK_03123 or KONNABIK_04238 (can also be spontaneous). MetaNetX MNXR98640.
- H2O [extracellular space] <-> H2O [periplasm]. H2O transport via diffusion (extracellular to periplasm), encoded by KONNABIK_00111 or KONNABIK_00674 or KONNABIK_00768 or KONNABIK_00873 or KONNABIK_01523 or KONNABIK_03123 or KONNABIK_03144 or KONNABIK_03588 or KONNABIK_03784 or KONNABIK_04238 or KONNABIK_04307 (can also be spontaneous). Rhea 29667, 29668; MetaNetX MNXR98641.
- Hydrogen sulfide [extracellular space] <-> Hydrogen sulfide [periplasm]. H2s transport via diffusion (extracellular to periplasm), encoded by KONNABIK_00111 or KONNABIK_00768 or KONNABIK_00873 or KONNABIK_01523 or KONNABIK_03123 or KONNABIK_04238. MetaNetX MNXR100494.
- Hydrogen [extracellular space] <-> Hydrogen [periplasm]. Hydrogen transport via diffusion (extracellular to periplasm), encoded by KONNABIK_00111 or KONNABIK_00768 or KONNABIK_00873 or KONNABIK_01523 or KONNABIK_03123 or KONNABIK_03784 or KONNABIK_04238 or KONNABIK_04307. MetaNetX MNXR100495.
- 3-hydroxycinnamic acid [extracellular space] <-> 3-hydroxycinnamic acid [periplasm]. 3-hydroxycinnamic acid transport via diffusion (extracellular to periplasm), encoded by KONNABIK_00111 or KONNABIK_00768 or KONNABIK_00873 or KONNABIK_01523 or KONNABIK_03123 or KONNABIK_04238. MetaNetX MNXR100571.
- Mercury charged 2 [extracellular space] <-> Mercury charged 2 [periplasm]. Mercury (Hg+2) transport via diffusion (extracellular to periplasm), encoded by KONNABIK_00111 or KONNABIK_00768 or KONNABIK_00873 or KONNABIK_01523 or KONNABIK_03123 or KONNABIK_04238. Rhea 32815, 32816; MetaNetX MNXR100625.
- L-Histidine [extracellular space] <-> L-Histidine [periplasm]. L-histidine transport via diffusion (extracellular to periplasm), encoded by KONNABIK_00111 or KONNABIK_00768 or KONNABIK_00873 or KONNABIK_01523 or KONNABIK_03123 or KONNABIK_04238. MetaNetX MNXR100649.
- L-Homoserine [extracellular space] <-> L-Homoserine [periplasm]. L-homoserine transport via diffusion (extracellular to periplasm), encoded by KONNABIK_00111 or KONNABIK_00768 or KONNABIK_00873 or KONNABIK_01523 or KONNABIK_03123 or KONNABIK_04238. MetaNetX MNXR100678.
- 3-(3-hydroxy-phenyl)propionate [extracellular space] <-> 3-(3-hydroxy-phenyl)propionate [periplasm]. 3-(3-hydroxyphenyl)propionate transport via diffusion (extracellular to periplasm), encoded by KONNABIK_00111 or KONNABIK_00768 or KONNABIK_00873 or KONNABIK_01523 or KONNABIK_03123 or KONNABIK_04238. MetaNetX MNXR100697.
- Hexanoate (n-C6:0) [extracellular space] <-> Hexanoate (n-C6:0) [periplasm]. Hexanoate transport via diffusion (extracellular to periplasm), encoded by KONNABIK_00111 or KONNABIK_00768 or KONNABIK_00873 or KONNABIK_01523 or KONNABIK_03123 or KONNABIK_04238. MetaNetX MNXR100750.
- Hypoxanthine [extracellular space] <-> Hypoxanthine [periplasm]. Hypoxanthine transport via diffusion (extracellular to periplasm), encoded by KONNABIK_00111 or KONNABIK_00768 or KONNABIK_00873 or KONNABIK_01523 or KONNABIK_03123 or KONNABIK_03784 or KONNABIK_04238 or KONNABIK_04307. MetaNetX MNXR100749.
- H+ [extracellular space] <-> H+ [periplasm]. Proton transport via diffusion (extracellular to periplasm), encoded by KONNABIK_00111 or KONNABIK_00768 or KONNABIK_00873 or KONNABIK_01523 or KONNABIK_03123 or KONNABIK_03784 or KONNABIK_04238 or KONNABIK_04307. Rhea 34979, 34980; MetaNetX MNXR100765.
- Isocitrate [extracellular space] <-> Isocitrate [periplasm]. Citrate transport via diffusion extracellular to periplasm, encoded by KONNABIK_00111 or KONNABIK_00768 or KONNABIK_00873 or KONNABIK_03123 or KONNABIK_04238. MetaNetX MNXR100788.
- L-Idonate [extracellular space] <-> L-Idonate [periplasm]. L-idonate transport via diffusion (extracellular to periplasm), encoded by KONNABIK_00111 or KONNABIK_00768 or KONNABIK_00873 or KONNABIK_01523 or KONNABIK_03123 or KONNABIK_04238. MetaNetX MNXR100804.
- L-Isoleucine [extracellular space] <-> L-Isoleucine [periplasm]. L-isoleucine transport via diffusion (extracellular to periplasm), encoded by KONNABIK_00111 or KONNABIK_00768 or KONNABIK_00873 or KONNABIK_01523 or KONNABIK_03123 or KONNABIK_03784 or KONNABIK_04238 or KONNABIK_04307. MetaNetX MNXR100824.
- IMP [extracellular space] <-> IMP [periplasm]. IMP transport via diffusion (extracellular to periplasm), encoded by KONNABIK_00111 or KONNABIK_00768 or KONNABIK_00873 or KONNABIK_01523 or KONNABIK_03123 or KONNABIK_04238. MetaNetX MNXR100831.
- Indole [extracellular space] <-> Indole [periplasm]. Indole transport via diffusion (extracellular to periplasm), encoded by KONNABIK_00111 or KONNABIK_00768 or KONNABIK_00873 or KONNABIK_01523 or KONNABIK_03123 or KONNABIK_04238. MetaNetX MNXR100836.
- Myo-Inositol [extracellular space] <-> Myo-Inositol [periplasm]. Inositol transport via diffusion (extracellular to periplasm), encoded by KONNABIK_00111 or KONNABIK_00768 or KONNABIK_00873 or KONNABIK_01523 or KONNABIK_03123 or KONNABIK_04238. Rhea 32867, 32868; MetaNetX MNXR100848.
- Isethionic acid [extracellular space] <-> Isethionic acid [periplasm]. Isethionate transport via diffusion (extracellular to periplasm), encoded by KONNABIK_00111 or KONNABIK_00768 or KONNABIK_00873 or KONNABIK_01523 or KONNABIK_03123 or KONNABIK_03784 or KONNABIK_04238 or KONNABIK_04307. MetaNetX MNXR100881.
- Potassium [extracellular space] <-> Potassium [periplasm]. Potassium transport via diffusion (extracellular to periplasm), encoded by KONNABIK_00111 or KONNABIK_00768 or KONNABIK_00873 or KONNABIK_01523 or KONNABIK_03123 or KONNABIK_03784 or KONNABIK_04238 or KONNABIK_04307. Rhea 29463, 29464; MetaNetX MNXR100950.
- L-alanine-D-glutamate [extracellular space] <-> L-alanine-D-glutamate [periplasm]. L-alanyl-D-glutamate transport via diffusion (extracellular to periplasm), encoded by KONNABIK_00111 or KONNABIK_00768 or KONNABIK_00873 or KONNABIK_04238. Rhea 35127, 35128; MetaNetX MNXR101003.
- L-alanine-L-glutamate [extracellular space] <-> L-alanine-L-glutamate [periplasm]. L-alanyl-L-glutamate transport via diffusion (extracellular to periplasm), encoded by KONNABIK_00111 or KONNABIK_00768 or KONNABIK_00873 or KONNABIK_04238. Rhea 35135, 35136; MetaNetX MNXR101005.
- Lactose [extracellular space] <-> Lactose [periplasm]. Lactose transport via diffusion (extracellular to periplasm), encoded by KONNABIK_00111 or KONNABIK_00768 or KONNABIK_00873 or KONNABIK_01523 or KONNABIK_03123 or KONNABIK_04238. MetaNetX MNXR101027.
- L-Leucine [extracellular space] <-> L-Leucine [periplasm]. L-leucine transport via diffusion (extracellular to periplasm), encoded by KONNABIK_00111 or KONNABIK_00768 or KONNABIK_00873 or KONNABIK_01523 or KONNABIK_03123 or KONNABIK_03784 or KONNABIK_04238 or KONNABIK_04307. MetaNetX MNXR101057.
- Lipoate [extracellular space] <-> Lipoate [periplasm]. Lipoate transport via diffusion (extracellular to periplasm), encoded by KONNABIK_00111 or KONNABIK_00768 or KONNABIK_00873 or KONNABIK_04238. Rhea 29755, 29756; MetaNetX MNXR101092.
- L-Lysine [extracellular space] <-> L-Lysine [periplasm]. L-lysine transport via diffusion (extracellular to periplasm), encoded by KONNABIK_00111 or KONNABIK_00768 or KONNABIK_00873 or KONNABIK_01523 or KONNABIK_03123 or KONNABIK_03784 or KONNABIK_04238 or KONNABIK_04307. MetaNetX MNXR101269.
- L-Lyxose [extracellular space] <-> L-Lyxose [periplasm]. L-Lyxose transport via diffusion (extracellular to periplasm), encoded by KONNABIK_00111 or KONNABIK_00768 or KONNABIK_00873 or KONNABIK_01523 or KONNABIK_03123 or KONNABIK_04238. MetaNetX MNXR101272.
- L-Lactate [extracellular space] <-> L-Lactate [periplasm]. L-lactate transport via diffusion (extracellular to periplasm), encoded by KONNABIK_00111 or KONNABIK_00768 or KONNABIK_00873 or KONNABIK_01523 or KONNABIK_03123 or KONNABIK_04238. Rhea 34987, 34988; MetaNetX MNXR100999.
- D-Malate [extracellular space] <-> D-Malate [periplasm]. D-Malate transport via diffusion (extracellular to periplasm), encoded by KONNABIK_00111 or KONNABIK_00768 or KONNABIK_00873 or KONNABIK_01523 or KONNABIK_03123 or KONNABIK_04238. MetaNetX MNXR101341.
- L-Malate [extracellular space] <-> L-Malate [periplasm]. Malate transport via diffusion (extracellular to periplasm), encoded by KONNABIK_00111 or KONNABIK_00768 or KONNABIK_00873 or KONNABIK_01523 or KONNABIK_03123 or KONNABIK_04238. MetaNetX MNXR101367.
- D-Mannose 6-phosphate [extracellular space] <-> D-Mannose 6-phosphate [periplasm]. Mannose 6-phosphate transport via diffusion (extracellular to periplasm), encoded by KONNABIK_00111 or KONNABIK_00768 or KONNABIK_00873 or KONNABIK_01523 or KONNABIK_03123 or KONNABIK_04238. MetaNetX MNXR101385.
- 2(alpha-D-Mannosyl)-D-glycerate [extracellular space] <-> 2(alpha-D-Mannosyl)-D-glycerate [periplasm]. 2-O-alpha-mannosyl-D-glycerate transport via diffusion (extracellular to periplasm), encoded by KONNABIK_00111 or KONNABIK_00768 or KONNABIK_00873 or KONNABIK_01523 or KONNABIK_03123 or KONNABIK_04238. MetaNetX MNXR101395.
- D-Mannose [extracellular space] <-> D-Mannose [periplasm]. D-mannose transport via diffusion (extracellular to periplasm), encoded by KONNABIK_00111 or KONNABIK_00768 or KONNABIK_00873 or KONNABIK_01523 or KONNABIK_03123 or KONNABIK_04238. MetaNetX MNXR101402.
- Melibiose [extracellular space] <-> Melibiose [periplasm]. Melibiose transport via diffusion (extracellular to periplasm), encoded by KONNABIK_00111 or KONNABIK_00768 or KONNABIK_00873 or KONNABIK_01523 or KONNABIK_03123 or KONNABIK_04238. MetaNetX MNXR138589.
- Methanol [extracellular space] <-> Methanol [periplasm]. Methanol transport via diffusion (extracellular to periplasm), encoded by KONNABIK_00111 or KONNABIK_00768 or KONNABIK_00873 or KONNABIK_03784 or KONNABIK_04238 or KONNABIK_04307 (can also be spontaneous). Rhea 34871, 34872; MetaNetX MNXR101464.
- D-Methionine [extracellular space] <-> D-Methionine [periplasm]. D-methionine transport via diffusion (extracellular to periplasm), encoded by KONNABIK_00111 or KONNABIK_00768 or KONNABIK_00873 or KONNABIK_01523 or KONNABIK_03123 or KONNABIK_04238. Rhea 34911, 34912; MetaNetX MNXR101473.
- L-Methionine Sulfoxide [extracellular space] <-> L-Methionine Sulfoxide [periplasm]. L-methionine S-oxide diffusion (extracellular), encoded by KONNABIK_00111 or KONNABIK_00768 or KONNABIK_00873 or KONNABIK_01523 or KONNABIK_03123 or KONNABIK_04238. MetaNetX MNXR101483.